Peroxisome - Verrucomicrobia bacterium IMCC26134
KEGG pathway vba04146
Organism: Verrucomicrobia bacterium IMCC26134 (Prokaryotes > Bacteria > Verrucomicrobiota > unclassified Verrucomicrobia)
The steps and any description are KEGG's general ones. This genome's genes are matched to them by orthology.
Class: Cellular Processes > Transport and catabolism

Genes:
- IMCC26134_10960: isocitrate dehydrogenase [K00031; EC 1.1.1.42]
- IMCC26134_04625: superoxide dismutase [K04564; EC 1.15.1.1]
